One subsystem of filtered-Reactions.tbl (DriesClose/Validation-PaRMMoSaHN), a genome-scale metabolic model of an organism or community that the file does not name: 3 reactions and 1 gene.

- S-Adenosyl-L-methionine + Demethylphylloquinone => H+ + S-Adenosyl-homocysteine + Vitamin K1 in the cytosol. rxn04674 (EC 2.1.1.163), encoded by MAHDIM_09405.
- S-Adenosyl-L-methionine + 2-Demethylmenaquinol 8 => H+ + S-Adenosyl-homocysteine + Menaquinol 8 in the cytosol. S-adenosylmethione:2-demthylmenaquinole methyltransferase (menaquinone 8) (EC 2.1.1.163), encoded by MAHDIM_09405.
- S-Adenosyl-L-methionine + 2-[(2E,6E,10E,14E,18E)-3,7,11,15,19,23-hexamethyltetracosa-2,6,10,14,18,22-hexaen-1-yl]naphthalene-1,4-diol => H+ + S-Adenosyl-homocysteine + Menaquinol6 in the cytosol. RXN-9220 (EC 2.1.1.163), encoded by MAHDIM_09405.

Subsystem: menaquinol-12 biosynthesis